Organism: Rattus norvegicus
Category: Metabolic

## Description
A triglyceride (TG, triacylglycerol, TAG, or triacylglyceride) is an ester derived from glycerol and three fatty acids. Triglycerides are the main constituents of body fat in humans and other animals, as well as vegetable fat. They are also present in the blood to enable the bidirectional transference of adipose fat and blood glucose from the liver, and are a major component of human skin oils (Wikipedia). De novo biosynthesis of triglycerides is also known as the phosphatidic acid pathway, and it is mainly associated with the liver and adipose tissue. All membrane-localized enzymes are coloured dark green in the image. First, dihydroxyacetone phosphate (or glycerone phosphate) from glycolysis is used by the cytosolic enzyme glycerol-3-phosphate dehydrogenase [NAD(+)] to synthesize sn-glycerol 3-phosphate. Second, the mitochondrial outer membrane enzyme glycerol-3-phosphate acyltransferase esterifies an acyl-group to the sn-1 position of sn-glycerol 3-phosphate to form 1-acyl-sn-glycerol 3-phosphate (lysophosphatidic acid or LPA). The next three steps are localized to the endoplasmic reticulum membrane. The enzyme 1-acyl-sn-glycerol-3-phosphate acyltransferase converts LPA into phosphatidic acid (1,2-diacyl-sn-glycerol 3-phosphate) by esterifying an acyl-group to the sn-2 position of the glycerol backbone. Next, magnesium-dependent phosphatidate phosphatase catalyzes the conversion of phosphatidic acid into diacylglycerol. Last, the enzyme diacylglycerol O-acyltransferase synthesizes triacylglycerol from diacylglycerol and a fatty acyl-CoA.

## Reactions
1. NADH + Dihydroxyacetone phosphate + Hydrogen Ion => NAD + Glycerol 3-phosphate; catalyst: Glycerol-3-phosphate dehydrogenase [NAD(+)], cytoplasmic (Gpd1l)
2. Octanoyl-CoA + Glycerol 3-phosphate => Coenzyme A + LPA(8:0/0:0); catalyst: Glycerol-3-phosphate acyltransferase 2, mitochondrial (Gpat2)
3. Transport: LPA(8:0/0:0) [Mitochondrial Outer Membrane] => LPA(8:0/0:0) [Endoplasmic Reticulum Membrane]
4. LPA(8:0/0:0) + Isotetradecanoyl-CoA => Coenzyme A + PA(8:0/i-14:0); catalyst: 1-acylglycerol-3-phosphate O-acyltransferase 1
5. Water + PA(8:0/i-14:0) => DG(8:0/i-14:0/0:0) + Phosphate; catalyst: Lipin 2
6. Isononadecanoyl-CoA + DG(8:0/i-14:0/0:0) => Coenzyme A + TG(8:0/i-14:0/i-19:0); catalyst: Diacylglycerol O-acyltransferase (Dgat1)

## Linked pathways
Glycolysis via Dihydroxyacetone phosphate

## Proteins
Glycerol-3-phosphate dehydrogenase [NAD(+)] (Gpd1l, D3ZAP9); Glycerol-3-phosphate acyltransferase 2, mitochondrial (Gpat2, D3ZI76); 1-acylglycerol-3-phosphate O-acyltransferase 1; Lipin 2; Diacylglycerol O-acyltransferase 1 (Dgat1, Q9ERM3)

## Metabolites
Coenzyme A; DG(8:0/i-14:0/0:0); Dihydroxyacetone phosphate; Glycerol 3-phosphate; Hydrogen Ion; Isononadecanoyl-CoA; Isotetradecanoyl-CoA; LPA(8:0/0:0); NAD; NADH; Octanoyl-CoA; PA(8:0/i-14:0); Phosphate; TG(8:0/i-14:0/i-19:0); Water

Pathway: De Novo Triacylglycerol Biosynthesis TG(8:0/i-14:0/i-19:0) (SMP0106610, PW107651)